# Microbial metabolism in diverse environments - Acetobacter pasteurianus IFO 3283-07 (part 1 of 2)
KEGG pathway apu01120
Organism: Acetobacter pasteurianus IFO 3283-07 (Prokaryotes > Bacteria > Alphaproteobacteria > Acetobacter)
Derived from the reference map by orthology, which does not show that the pathway is active here.
Class: Pathway map

[Pentose phosphate pathway (Pentose phosphate cycle) (module M00004, complete in this genome)]
(1) beta-D-Glucose 6-phosphate <=> D-Glucono-1,5-lactone 6-phosphate. beta-D-Glucose 6-phosphate + NADP+ <=> D-Glucono-1,5-lactone 6-phosphate + NADPH + H+ (R02736, EC 1.1.1.363, 1.1.1.49). Catalysed by glucose-6-phosphate 1-dehydrogenase: APA07_18870. Alternatively: beta-D-Glucose 6-phosphate + NAD+ <=> D-Glucono-1,5-lactone 6-phosphate + NADH + H+ (R10907, EC 1.1.1.363). Catalysed by glucose-6-phosphate 1-dehydrogenase: APA07_18870.
(2) D-Glucono-1,5-lactone 6-phosphate <=> 6-Phospho-D-gluconate. D-Glucono-1,5-lactone 6-phosphate + H2O <=> 6-Phospho-D-gluconate (R02035, EC 3.1.1.31). Catalysed by 6-phosphogluconolactonase: APA07_23150; 6-phosphogluconolactonase: APA07_11250.
(3) 6-Phospho-D-gluconate <=> D-Ribulose 5-phosphate. 6-Phospho-D-gluconate + NADP+ <=> D-Ribulose 5-phosphate + CO2 + NADPH + H+ (R01528, EC 1.1.1.44). Catalysed by 6-phosphogluconate dehydrogenase: APA07_23130. Alternatively: 6-Phospho-D-gluconate + NAD+ <=> D-Ribulose 5-phosphate + CO2 + NADH + H+ (R10221, EC 1.1.1.343). Catalysed by 6-phosphogluconate dehydrogenase: APA07_23130.
(4) D-Ribulose 5-phosphate <=> D-Xylulose 5-phosphate (R01529, EC 5.1.3.1). Catalysed by ribulose-phosphate 3-epimerase: APA07_08750.
(5) From the product of step 3: D-Ribulose 5-phosphate <=> D-Ribose 5-phosphate. D-Ribose 5-phosphate <=> D-Ribulose 5-phosphate (R01056, EC 5.3.1.6). Catalysed by ribose 5-phosphate isomerase A: APA07_23160.
(6) D-Ribose 5-phosphate + D-Xylulose 5-phosphate <=> Sedoheptulose 7-phosphate + D-Glyceraldehyde 3-phosphate. Sedoheptulose 7-phosphate + D-Glyceraldehyde 3-phosphate <=> D-Ribose 5-phosphate + D-Xylulose 5-phosphate (R01641, EC 2.2.1.1). Catalysed by transketolase: APA07_00390, APA07_23110.
(7) Sedoheptulose 7-phosphate + D-Glyceraldehyde 3-phosphate <=> D-Erythrose 4-phosphate + D-Fructose 6-phosphate (R08575, EC 2.2.1.2). Catalysed by transaldolase / glucose-6-phosphate isomerase: APA07_23120.
(8) D-Erythrose 4-phosphate + D-Xylulose 5-phosphate <=> D-Fructose 6-phosphate + D-Glyceraldehyde 3-phosphate. D-Fructose 6-phosphate + D-Glyceraldehyde 3-phosphate <=> D-Erythrose 4-phosphate + D-Xylulose 5-phosphate (R01067, EC 2.2.1.1). Catalysed by transketolase: APA07_00390, APA07_23110.
(9) D-Fructose 6-phosphate <=> alpha-D-Glucose 6-phosphate. alpha-D-Glucose 6-phosphate <=> D-Fructose 6-phosphate (R13199, EC 5.3.1.9). Catalysed by transaldolase / glucose-6-phosphate isomerase: APA07_23120.
(10) alpha-D-Glucose 6-phosphate <=> beta-D-Glucose 6-phosphate (R02739, EC 5.3.1.9). Catalysed by transaldolase / glucose-6-phosphate isomerase: APA07_23120.

[Nicotinate degradation, nicotinate => fumarate (module M00622, complete in this genome)]
(1) Nicotinate <=> 6-Hydroxynicotinate. Nicotinate + H2O + 2 Ferricytochrome <=> 6-Hydroxynicotinate + 2 Ferrocytochrome + 2 H+ (R09473, EC 1.17.2.1). Catalysed by nicotinate dehydrogenase subunit A: APA07_23780; nicotinate dehydrogenase subunit B: APA07_23770.
(2) 6-Hydroxynicotinate <=> 2,5-Dihydroxypyridine. 6-Hydroxynicotinate + NADH + Oxygen + H+ <=> 2,5-Dihydroxypyridine + NAD+ + CO2 + H2O (R08764, EC 1.14.13.114). Catalysed by 6-hydroxynicotinate 3-monooxygenase: APA07_23790.
(3) 2,5-Dihydroxypyridine <=> N-Formylmaleamic acid. 2,5-Dihydroxypyridine + Oxygen <=> N-Formylmaleamic acid (R09125, EC 1.13.11.9). Catalysed by 2,5-dihydroxypyridine 5,6-dioxygenase: APA07_23760.
(4) N-Formylmaleamic acid <=> Maleamate. N-Formylmaleamic acid + H2O <=> Maleamate + Formate (R09126, EC 3.5.1.106). Catalysed by N-formylmaleamate deformylase: APA07_23740.
(5) Maleamate <=> Maleic acid. Maleic acid + Ammonia <=> Maleamate + H2O (R03540, EC 3.5.1.107). Catalysed by maleamate amidohydrolase: APA07_23750.
(6) Maleic acid <=> Fumarate (R01087, EC 5.2.1.1). Catalysed by maleate isomerase: APA07_23730.

[Methylcitrate cycle (module M00982, complete in this genome)]
(1) Oxaloacetate + Propanoyl-CoA <=> 2-Methylcitrate. 2-Methylcitrate + CoA <=> Propanoyl-CoA + Oxaloacetate + H2O (R00931, EC 2.3.3.5). Catalysed by 2-methylcitrate synthase: APA07_03600.
(2) 2-Methylcitrate <=> 2-Methyl-trans-aconitate. Reaction R11263. No gene is listed for this step.
(3) 2-Methyl-trans-aconitate <=> (Z)-But-2-ene-1,2,3-tricarboxylate. Reaction R11264. No gene is listed for this step.
- Alternative to steps 2-3: 2-Methylcitrate <=> (Z)-But-2-ene-1,2,3-tricarboxylate. 2-Methylcitrate <=> (Z)-But-2-ene-1,2,3-tricarboxylate + H2O (R04424, EC 4.2.1.79). Catalysed by 2-methylcitrate dehydratase: APA07_03590.
(4) (Z)-But-2-ene-1,2,3-tricarboxylate <=> (2S,3R)-3-Hydroxybutane-1,2,3-tricarboxylate. (2S,3R)-3-Hydroxybutane-1,2,3-tricarboxylate <=> (Z)-But-2-ene-1,2,3-tricarboxylate + H2O (R04425, EC 4.2.1.99). Catalysed by aconitate hydratase A / 2-methylisocitrate dehydratase: APA07_25120.
(5) (2S,3R)-3-Hydroxybutane-1,2,3-tricarboxylate <=> Succinate. (2S,3R)-3-Hydroxybutane-1,2,3-tricarboxylate <=> Pyruvate + Succinate (R00409, EC 4.1.3.30). Catalysed by methylisocitrate lyase: APA07_03610.
(6) Succinate <=> Fumarate. Quinone + Succinate <=> Hydroquinone + Fumarate (R02164, EC 1.3.5.1). Catalysed by succinate dehydrogenase flavoprotein subunit: APA07_00330; succinate dehydrogenase iron-sulfur subunit: APA07_00340; succinate dehydrogenase cytochrome b subunit: APA07_00310; succinate dehydrogenase membrane anchor subunit: APA07_00320.
(7) Fumarate <=> (S)-Malate. (S)-Malate <=> Fumarate + H2O (R01082, EC 4.2.1.2). Catalysed by fumarate hydratase, class I: APA07_24940; fumarate hydratase, class II: APA07_14580.
(8) (S)-Malate <=> Oxaloacetate. (S)-Malate + Quinone <=> Oxaloacetate + Hydroquinone (R00361, EC 1.1.5.4). Catalysed by malate dehydrogenase (quinone): APA07_11550.

[Assimilatory sulfate reduction, sulfate => H2S (module M00176, complete in this genome)]
(1) Sulfate <=> Adenylyl sulfate. ATP + Sulfate <=> Diphosphate + Adenylyl sulfate (R00529, EC 2.7.7.4). Catalysed by bifunctional enzyme CysN/CysC: APA07_11630; sulfate adenylyltransferase subunit 2: APA07_11620.
(2) Adenylyl sulfate <=> 3'-Phosphoadenylyl sulfate. ATP + Adenylyl sulfate <=> ADP + 3'-Phosphoadenylyl sulfate (R00509, EC 2.7.1.25). Catalysed by bifunctional enzyme CysN/CysC: APA07_11630.
(3) 3'-Phosphoadenylyl sulfate <=> Sulfite. Thioredoxin + 3'-Phosphoadenylyl sulfate <=> Thioredoxin disulfide + Sulfite + Adenosine 3',5'-bisphosphate (R02021, EC 1.8.4.8). Catalysed by phosphoadenosine phosphosulfate reductase: APA07_11610.
(4) Sulfite <=> Hydrogen sulfide. Hydrogen sulfide + 3 NADP+ + 3 H2O <=> Sulfite + 3 NADPH + 3 H+ (R00858, EC 1.8.1.2). Catalysed by sulfite reductase (NADPH) flavoprotein alpha-component: APA07_42070; sulfite reductase (NADPH) hemoprotein beta-component: APA07_11650.

[Phosphate acetyltransferase-acetate kinase pathway, acetyl-CoA => acetate (module M00579, complete in this genome)]
(1) Acetyl-CoA <=> Acetyl phosphate. Acetyl-CoA + Orthophosphate <=> CoA + Acetyl phosphate (R00230, EC 2.3.1.8). Catalysed by phosphate acetyltransferase: APA07_14710.
(2) Acetyl phosphate <=> Acetate. ATP + Acetate <=> ADP + Acetyl phosphate (R00315, EC 2.7.2.1). Catalysed by acetate kinase: APA07_14700.

[CAM (Crassulacean acid metabolism), light (module M00169, complete in this genome)]
(1) (S)-Malate <=> Pyruvate + CO2. (S)-Malate + NADP+ <=> Pyruvate + CO2 + NADPH + H+ (R00216, EC 1.1.1.40). Catalysed by malate dehydrogenase (oxaloacetate-decarboxylating)(NADP+): APA07_01110.
(2) Pyruvate <=> Phosphoenolpyruvate. ATP + Pyruvate + Orthophosphate <=> AMP + Phosphoenolpyruvate + Diphosphate (R00206, EC 2.7.9.1). Catalysed by pyruvate, orthophosphate dikinase: APA07_19100.

[Reductive pentose phosphate cycle (Calvin cycle) (module M00165, partly present)]
(1) CO2 + D-Ribulose 1,5-bisphosphate <=> 3-Phospho-D-glycerate. Reaction R00024. No gene is listed for this step.
(2) 3-Phospho-D-glycerate <=> 3-Phospho-D-glyceroyl phosphate. ATP + 3-Phospho-D-glycerate <=> ADP + 3-Phospho-D-glyceroyl phosphate (R01512, EC 2.7.2.3). Catalysed by phosphoglycerate kinase: APA07_00370.
(3) 3-Phospho-D-glyceroyl phosphate <=> D-Glyceraldehyde 3-phosphate. D-Glyceraldehyde 3-phosphate + Orthophosphate + NAD+ <=> 3-Phospho-D-glyceroyl phosphate + NADH + H+ (R01061, EC 1.2.1.12). Catalysed by glyceraldehyde 3-phosphate dehydrogenase (phosphorylating): APA07_00380.
(4) D-Glyceraldehyde 3-phosphate <=> Glycerone phosphate (R01015, EC 5.3.1.1). Catalysed by triosephosphate isomerase (TIM): APA07_12250.
(5) D-Glyceraldehyde 3-phosphate + Glycerone phosphate <=> D-Fructose 1,6-bisphosphate. D-Fructose 1,6-bisphosphate <=> Glycerone phosphate + D-Glyceraldehyde 3-phosphate (R01068, EC 4.1.2.13). Catalysed by fructose-bisphosphate aldolase, class I: APA07_02600.
(6) D-Fructose 1,6-bisphosphate <=> D-Fructose 6-phosphate. D-Fructose 1,6-bisphosphate + H2O <=> D-Fructose 6-phosphate + Orthophosphate (R00762, EC 3.1.3.11). Catalysed by fructose-1,6-bisphosphatase II / sedoheptulose-1,7-bisphosphatase: APA07_21350.
(7) D-Fructose 6-phosphate + D-Glyceraldehyde 3-phosphate <=> D-Erythrose 4-phosphate + D-Xylulose 5-phosphate. Reaction R01067 (APA07_00390, APA07_23110), as in step 8 of module M00004.
(8) D-Erythrose 4-phosphate + Glycerone phosphate <=> Sedoheptulose 1,7-bisphosphate. Sedoheptulose 1,7-bisphosphate <=> Glycerone phosphate + D-Erythrose 4-phosphate (R01829, EC 4.1.2.13). Catalysed by fructose-bisphosphate aldolase, class I: APA07_02600.
(9) From the product of step 7: D-Erythrose 4-phosphate + D-Fructose 6-phosphate <=> Sedoheptulose 7-phosphate + D-Glyceraldehyde 3-phosphate. Reaction R08575 (APA07_23120), as in step 7 of module M00004.
(10) From the product of step 8: Sedoheptulose 1,7-bisphosphate <=> Sedoheptulose 7-phosphate. Sedoheptulose 1,7-bisphosphate + H2O <=> Sedoheptulose 7-phosphate + Orthophosphate (R01845, EC 3.1.3.11, 3.1.3.37). Catalysed by fructose-1,6-bisphosphatase II / sedoheptulose-1,7-bisphosphatase: APA07_21350.
(11) Sedoheptulose 7-phosphate + D-Glyceraldehyde 3-phosphate <=> D-Ribose 5-phosphate + D-Xylulose 5-phosphate. Reaction R01641 (APA07_00390, APA07_23110), as in step 6 of module M00004.
(12) D-Ribose 5-phosphate <=> D-Ribulose 5-phosphate. Reaction R01056 (APA07_23160), as in step 5 of module M00004.
(13) From the product of step 11: D-Xylulose 5-phosphate <=> D-Ribulose 5-phosphate. Reaction R01529 (APA07_08750), as in step 4 of module M00004.
(14) D-Ribulose 5-phosphate <=> D-Ribulose 1,5-bisphosphate. Reaction R01523. No gene is listed for this step.

[Reductive citrate cycle (Arnon-Buchanan cycle) (module M00173, partly present)]
(1) Acetyl-CoA <=> Pyruvate. 2 Reduced ferredoxin + Acetyl-CoA + CO2 + 2 H+ <=> 2 Oxidized ferredoxin + Pyruvate + CoA (R01196, EC 1.2.7.1). Catalysed by pyruvate-ferredoxin/flavodoxin oxidoreductase: APA07_14730. Alternatively: Pyruvate + CoA + Oxidized flavodoxin <=> Acetyl-CoA + CO2 + Reduced flavodoxin (R10866, EC 1.2.8.1). Catalysed by pyruvate-ferredoxin/flavodoxin oxidoreductase: APA07_14730.
(2) Pyruvate <=> Phosphoenolpyruvate. Reaction R00206 (APA07_19100), as in step 2 of module M00169.
(3) Phosphoenolpyruvate <=> Oxaloacetate. Orthophosphate + Oxaloacetate <=> H2O + Phosphoenolpyruvate + CO2 (R00345, EC 4.1.1.31). Catalysed by phosphoenolpyruvate carboxylase: APA07_16650.
(4) Oxaloacetate <=> (S)-Malate. Reaction R00342. No gene is listed for this step.
(5) (S)-Malate <=> Fumarate. Reaction R01082 (APA07_24940, APA07_14580), as in step 7 of module M00982.
(6) Fumarate <=> Succinate. Reaction R02164 (APA07_00330, APA07_00340, APA07_00310, APA07_00320), as in step 6 of module M00982.
(7) Succinate <=> Succinyl-CoA. Reaction R00405. No gene is listed for this step.
(8) Succinyl-CoA <=> 2-Oxoglutarate. Reaction R01197. No gene is listed for this step.
(9) 2-Oxoglutarate <=> Isocitrate. Isocitrate + NADP+ <=> 2-Oxoglutarate + CO2 + NADPH + H+ (R00267, EC 1.1.1.42). Catalysed by isocitrate dehydrogenase: APA07_06250.
(10) Isocitrate <=> cis-Aconitate. Isocitrate <=> cis-Aconitate + H2O (R01900, EC 4.2.1.3). Catalysed by aconitate hydratase: APA07_25120.
(11) cis-Aconitate <=> Citrate. Citrate <=> cis-Aconitate + H2O (R01325, EC 4.2.1.3). Catalysed by aconitate hydratase: APA07_25120.
(12) Citrate <=> (3S)-Citryl-CoA. Reaction R01322. No gene is listed for this step.
(13) (3S)-Citryl-CoA <=> Oxaloacetate + Acetyl-CoA. Reaction R00354. No gene is listed for this step.

[Further reactions]
- Acetyl-CoA <=> Malonyl-CoA. ATP + Acetyl-CoA + HCO3- <=> ADP + Orthophosphate + Malonyl-CoA (R00742, EC 6.4.1.2). Catalysed by acetyl-CoA carboxylase, biotin carboxylase subunit: APA07_20730, APA07_25210; acetyl-CoA carboxylase carboxyl transferase subunit alpha: APA07_07900; acetyl-CoA carboxylase carboxyl transferase subunit beta: APA07_26080; acetyl-CoA carboxylase biotin carboxyl carrier protein: APA07_20720, APA07_20740, APA07_25200.
- Propenoyl-CoA <=> Propanoyl-CoA. Propanoyl-CoA + NADP+ <=> Propenoyl-CoA + NADPH + H+ (R00919, EC 1.3.1.-). Catalysed by acrylyl-CoA reductase (NADPH): APA07_03250.
- Oxaloacetate + Acetyl-CoA <=> Citrate. Citrate + CoA <=> Acetyl-CoA + H2O + Oxaloacetate (R00351, EC 2.3.3.1, 2.3.3.5). Catalysed by citrate synthase: APA07_10670; 2-methylcitrate synthase: APA07_03600.
- Isocitrate <=> Oxalosuccinate. Isocitrate + NADP+ <=> Oxalosuccinate + NADPH + H+ (R01899, EC 1.1.1.42). Catalysed by isocitrate dehydrogenase: APA07_06250.
- Oxalosuccinate <=> 2-Oxoglutarate. Oxalosuccinate <=> 2-Oxoglutarate + CO2 (R00268, EC 1.1.1.42). Catalysed by isocitrate dehydrogenase: APA07_06250.
- 2-Oxoglutarate <=> L-Glutamate. L-Glutamate + NADP+ + H2O <=> 2-Oxoglutarate + Ammonia + NADPH + H+ (R00248, EC 1.4.1.13). Catalysed by glutamate synthase (NADPH) large chain: APA07_19810; glutamate synthase (NADPH) small chain: APA07_19820.
- 5-Aminopentanoate <=> 5-Oxopentanoate. 5-Aminopentanoate + 2-Oxoglutarate <=> 5-Oxopentanoate + L-Glutamate (R02274, EC 2.6.1.48). Catalysed by 4-aminobutyrate aminotransferase / (S)-3-amino-2-methylpropionate transaminase / 5-aminovalerate transaminase: APA07_25330.
- 5-Oxopentanoate <=> Glutarate. 5-Oxopentanoate + NAD+ + H2O <=> Glutarate + NADH + H+ (R02401, EC 1.2.1.20). Catalysed by succinate-semialdehyde dehydrogenase / glutarate-semialdehyde dehydrogenase: APA07_00240, APA07_13150, APA07_20540, APA07_22400, APA07_40440.
- Delta1-Piperideine-2-carboxylate <=> L-Pipecolate. L-Pipecolate + NADP+ <=> Delta1-Piperideine-2-carboxylate + NADPH + H+ (R02203, EC 1.5.1.1). Catalysed by 1-piperideine-2-carboxylate/1-pyrroline-2-carboxylate reductase [NAD(P)H]: APA07_08140.
- Glycine <=> L-Serine. 5,10-Methylenetetrahydrofolate + Glycine + H2O <=> Tetrahydrofolate + L-Serine (R00945, EC 2.1.2.1). Catalysed by glycine hydroxymethyltransferase: APA07_19360.
- D-Glycerate <=> 2-Phospho-D-glycerate. D-Glycerate + ATP <=> 2-Phospho-D-glycerate + ADP (R08572, EC 2.7.1.165). Catalysed by glycerate 2-kinase: APA07_00840, APA07_05700.
- 2-Phospho-D-glycerate <=> Phosphoenolpyruvate. 2-Phospho-D-glycerate <=> Phosphoenolpyruvate + H2O (R00658, EC 4.2.1.11). Catalysed by enolase 1/2/3: APA07_10980.
- Acetate <=> Acetyl-CoA. ATP + Acetate + CoA <=> AMP + Diphosphate + Acetyl-CoA (R00235, EC 6.2.1.1). Catalysed by acetyl-CoA synthetase: APA07_03620, APA07_07080.
- 10-Formyltetrahydrofolate <=> 5,10-Methenyltetrahydrofolate. 5,10-Methenyltetrahydrofolate + H2O <=> 10-Formyltetrahydrofolate + H+ (R01655, EC 3.5.4.9). Catalysed by methylenetetrahydrofolate dehydrogenase (NADP+) / methenyltetrahydrofolate cyclohydrolase: APA07_02250.
- 5,10-Methenyltetrahydrofolate <=> 5,10-Methylenetetrahydrofolate. 5,10-Methylenetetrahydrofolate + NADP+ <=> 5,10-Methenyltetrahydrofolate + NADPH (R01220, EC 1.5.1.5). Catalysed by methylenetetrahydrofolate dehydrogenase (NADP+) / methenyltetrahydrofolate cyclohydrolase: APA07_02250.
- 5-Aminopentanal <=> 5-Aminopentanoate. 5-Aminopentanal + NAD+ + H2O <=> 5-Aminopentanoate + NADH + H+ (R12215, EC 1.2.1.19). Catalysed by aminobutyraldehyde dehydrogenase: APA07_22210.
- L-Aspartate <=> 4-Phospho-L-aspartate. ATP + L-Aspartate <=> ADP + 4-Phospho-L-aspartate (R00480, EC 2.7.2.4). Catalysed by aspartate kinase: APA07_11270.
- 4-Phospho-L-aspartate <=> L-Aspartate 4-semialdehyde. L-Aspartate 4-semialdehyde + Orthophosphate + NADP+ <=> 4-Phospho-L-aspartate + NADPH + H+ (R02291, EC 1.2.1.11). Catalysed by aspartate-semialdehyde dehydrogenase: APA07_00300.
- 3-Oxopropanoate <=> Acetyl-CoA. 3-Oxopropanoate + CoA + NAD+ <=> Acetyl-CoA + CO2 + NADH + H+ (R00705, EC 1.2.1.18, 1.2.1.27). Catalysed by malonate-semialdehyde dehydrogenase (acetylating) / methylmalonate-semialdehyde dehydrogenase: APA07_13920.
- 3-Oxopropanoate <=> Acetyl-CoA. 3-Oxopropanoate + CoA + NADP+ <=> Acetyl-CoA + CO2 + NADPH + H+ (R00706, EC 1.2.1.18). Catalysed by malonate-semialdehyde dehydrogenase (acetylating) / methylmalonate-semialdehyde dehydrogenase: APA07_13920.
- Nitrite <=> Ammonia. Ammonia + 3 NAD+ + 2 H2O <=> Nitrite + 3 NADH + 3 H+ (R00787, EC 1.7.1.15). Catalysed by nitrite reductase (NADH) large subunit: APA07_42110.
- Acetaldehyde <=> Acetate. Acetaldehyde + NAD+ + H2O <=> Acetate + NADH + H+ (R00710, EC 1.2.1.3). Catalysed by aldehyde dehydrogenase (NAD+): APA07_20430.
- Glycolaldehyde <=> Glycolate. Glycolaldehyde + NAD+ + H2O <=> Glycolate + NADH + H+ (R01333, EC 1.2.1.21). Catalysed by lactaldehyde dehydrogenase / glycolaldehyde dehydrogenase: APA07_04640.
- Succinate <=> Succinyl-CoA. Succinyl-CoA + Acetate <=> Acetyl-CoA + Succinate (R10343, EC 2.8.3.18). Catalysed by succinyl-CoA:acetate CoA-transferase: APA07_10710.
- Pyruvate <=> Phosphoenolpyruvate. ATP + Pyruvate <=> ADP + Phosphoenolpyruvate (R00200, EC 2.7.1.40). Catalysed by pyruvate kinase: APA07_06160.
- Pyruvate <=> Acetyl-CoA. Pyruvate + CoA + NAD+ <=> Acetyl-CoA + CO2 + NADH + H+ (R00209, EC 1.2.1.104). Catalysed by pyruvate dehydrogenase E1 component subunit alpha: APA07_12180; pyruvate dehydrogenase E1 component subunit beta: APA07_12170; dihydrolipoyl dehydrogenase: APA07_07680, APA07_12150; pyruvate dehydrogenase E2 component (dihydrolipoyllysine-residue acetyltransferase): APA07_05960, APA07_12160.
- Pyruvate + Succinate semialdehyde <=> 2,4-Dihydroxyhept-2-enedioate. Succinate semialdehyde + Pyruvate <=> 2,4-Dihydroxyhept-2-enedioate (R01647, EC 4.1.2.52). Catalysed by 4-hydroxy-2-oxoheptanedioate aldolase: APA07_13850.
- Succinate semialdehyde <=> Succinate. Succinate semialdehyde + NAD+ + H2O <=> Succinate + NADH + H+ (R00713, EC 1.2.1.16). Catalysed by succinate-semialdehyde dehydrogenase / glutarate-semialdehyde dehydrogenase: APA07_00240, APA07_13150, APA07_20540, APA07_22400, APA07_40440.
- Succinate semialdehyde <=> Succinate. Succinate semialdehyde + NADP+ + H2O <=> Succinate + NADPH + H+ (R00714, EC 1.2.1.16, 1.2.1.79). Catalysed by succinate-semialdehyde dehydrogenase / glutarate-semialdehyde dehydrogenase: APA07_00240, APA07_13150, APA07_20540, APA07_22400, APA07_40440.
- L-Glutamate <=> L-Glutamine. 2 L-Glutamate + NADP+ <=> L-Glutamine + 2-Oxoglutarate + NADPH + H+ (R00114, EC 1.4.1.13). Catalysed by glutamate synthase (NADPH) large chain: APA07_19810; glutamate synthase (NADPH) small chain: APA07_19820.
- 2-Oxoglutarate <=> Succinyl-CoA. 2-Oxoglutarate + CoA + NAD+ <=> Succinyl-CoA + CO2 + NADH + H+ (R08549, EC 1.2.1.105). Catalysed by 2-oxoglutarate dehydrogenase E1 component: APA07_07660; dihydrolipoyl dehydrogenase: APA07_07680, APA07_12150; 2-oxoglutarate dehydrogenase E2 component (dihydrolipoamide succinyltransferase): APA07_07670.
- 4-Aminobutanoate <=> Succinate semialdehyde. 4-Aminobutanoate + 2-Oxoglutarate <=> Succinate semialdehyde + L-Glutamate (R01648, EC 2.6.1.19). Catalysed by 4-aminobutyrate aminotransferase / (S)-3-amino-2-methylpropionate transaminase / 5-aminovalerate transaminase: APA07_25330.
- L-Glutamate <=> L-Glutamyl-tRNA(Glu). tRNA(Glu) + L-Glutamate + ATP <=> L-Glutamyl-tRNA(Glu) + Diphosphate + AMP (R05578, EC 6.1.1.17). Catalysed by glutamyl-tRNA synthetase: APA07_07620, APA07_19180.
- 5-Aminolevulinate <=> Porphobilinogen. 2 5-Aminolevulinate <=> Porphobilinogen + 2 H2O (R00036, EC 4.2.1.24). Catalysed by porphobilinogen synthase: APA07_19380.
